A KEGG organism pathway
Organism: Leuconostoc carnosum (Prokaryotes > Bacteria > Bacilli > Leuconostoc) (part 2 of 4)
Derived from the reference map by orthology, which does not show that the pathway is active here.

Reaction sequence 16:
(3) 5,10-Methenyltetrahydrofolate <=> 10-Formyltetrahydrofolate. 5,10-Methenyltetrahydrofolate + H2O <=> 10-Formyltetrahydrofolate + H+ (R01655, EC 3.5.4.9). Catalysed by methylenetetrahydrofolate dehydrogenase (NADP+) / methenyltetrahydrofolate cyclohydrolase: C270_02035.
(4) 10-Formyltetrahydrofolate <=> Tetrahydrofolate. Tetrahydrofolate + Formate + ATP <=> ADP + Orthophosphate + 10-Formyltetrahydrofolate (R00943, EC 6.3.4.3). Catalysed by formate--tetrahydrofolate ligase: C270_04955.

Reaction sequence 17:
(1) 3-Methyl-2-oxobutanoic acid + Acetyl-CoA <=> alpha-Isopropylmalate. alpha-Isopropylmalate + CoA <=> Acetyl-CoA + 3-Methyl-2-oxobutanoic acid + H2O (R01213, EC 2.3.3.13). Catalysed by 2-isopropylmalate synthase: C270_01280.
(2) alpha-Isopropylmalate => (2R,3S)-3-Isopropylmalate. alpha-Isopropylmalate <=> 2-Isopropylmaleate + H2O (R03968, EC 4.2.1.33). Catalysed by 3-isopropylmalate/(R)-2-methylmalate dehydratase large subunit: C270_01290; 3-isopropylmalate/(R)-2-methylmalate dehydratase small subunit: C270_01295. Then: (2R,3S)-3-Isopropylmalate <=> 2-Isopropylmaleate + H2O (R04001, EC 4.2.1.33). Catalysed by 3-isopropylmalate/(R)-2-methylmalate dehydratase large subunit: C270_01290; 3-isopropylmalate/(R)-2-methylmalate dehydratase small subunit: C270_01295.
(3) (2R,3S)-3-Isopropylmalate <=> 4-Methyl-2-oxopentanoate. (2R,3S)-3-Isopropylmalate + NAD+ <=> (2S)-2-Isopropyl-3-oxosuccinate + NADH + H+ (R04426, EC 1.1.1.85). Catalysed by 3-isopropylmalate dehydrogenase: C270_01285. Then: 4-Methyl-2-oxopentanoate + CO2 <=> (2S)-2-Isopropyl-3-oxosuccinate (R01652). Non-enzymatic.

Reaction sequence 18 (genes listed for only part of it):
(1) Acetyl-CoA <=> Malonyl-CoA. ATP + Acetyl-CoA + HCO3- <=> ADP + Orthophosphate + Malonyl-CoA (R00742, EC 6.4.1.2). Catalysed by acetyl-CoA carboxylase, biotin carboxylase subunit: C270_06445; acetyl-CoA carboxylase carboxyl transferase subunit alpha: C270_06435; acetyl-CoA carboxylase carboxyl transferase subunit beta: C270_06440; acetyl-CoA carboxylase biotin carboxyl carrier protein: C270_06455.
(2) Malonyl-CoA <=> Malonyl-[acyl-carrier protein]. Malonyl-CoA + Acyl-carrier protein <=> CoA + Malonyl-[acyl-carrier protein] (R01626, EC 2.3.1.39). Catalysed by [acyl-carrier-protein] S-malonyltransferase: C270_06470.
(3) From the substrate of step 1: Acetyl-CoA <=> Acetyl-[acyl-carrier protein]. Reaction R01624. No gene is listed for this step.
(4) Acetyl-[acyl-carrier protein] + Malonyl-[acyl-carrier protein] <=> Acetoacetyl-[acp]. Reaction R04355 (C270_06460), as in step 1 of reaction sequence 1.
Alternative to steps 3-4: Acetyl-CoA + Malonyl-[acyl-carrier protein] <=> Acetoacetyl-[acp]. Acetyl-CoA + Malonyl-[acyl-carrier protein] <=> Acetoacetyl-[acp] + CoA + CO2 (R10707, EC 2.3.1.180). Catalysed by 3-oxoacyl-[acyl-carrier-protein] synthase III: C270_06485, C270_06870.

Reaction sequence 19:
(1) 5-(2-Hydroxyethyl)-4-methylthiazole <=> 4-Methyl-5-(2-phosphooxyethyl)thiazole. ATP + 5-(2-Hydroxyethyl)-4-methylthiazole <=> ADP + 4-Methyl-5-(2-phosphooxyethyl)thiazole (R04448, EC 2.7.1.50). Catalysed by hydroxyethylthiazole kinase: C270_04235, C270_06625.
(2) New starting compound: 4-Amino-5-hydroxymethyl-2-methylpyrimidine <=> 4-Amino-2-methyl-5-(phosphooxymethyl)pyrimidine. ATP + 4-Amino-5-hydroxymethyl-2-methylpyrimidine <=> ADP + 4-Amino-2-methyl-5-(phosphooxymethyl)pyrimidine (R03471, EC 2.7.1.49). Catalysed by hydroxymethylpyrimidine/phosphomethylpyrimidine kinase: C270_06620, C270_07060.
(3) 4-Amino-2-methyl-5-(phosphooxymethyl)pyrimidine <=> 4-Amino-5-hydroxymethyl-2-methylpyrimidine diphosphate. ATP + 4-Amino-2-methyl-5-(phosphooxymethyl)pyrimidine <=> ADP + 4-Amino-5-hydroxymethyl-2-methylpyrimidine diphosphate (R04509, EC 2.7.4.7). Catalysed by hydroxymethylpyrimidine/phosphomethylpyrimidine kinase: C270_06620, C270_07060.
(4) 4-Amino-5-hydroxymethyl-2-methylpyrimidine diphosphate + 4-Methyl-5-(2-phosphooxyethyl)thiazole <=> Thiamin monophosphate. 4-Amino-5-hydroxymethyl-2-methylpyrimidine diphosphate + 4-Methyl-5-(2-phosphooxyethyl)thiazole <=> Diphosphate + Thiamin monophosphate (R03223, EC 2.5.1.3). Catalysed by thiamine-phosphate pyrophosphorylase: thiE (C270_06380), C270_06615.

Reaction sequence 20:
(1) Dimethylallyl diphosphate + Isopentenyl diphosphate <=> Geranyl diphosphate. Dimethylallyl diphosphate + Isopentenyl diphosphate <=> Diphosphate + Geranyl diphosphate (R01658, EC 2.5.1.1). Catalysed by geranylgeranyl diphosphate synthase, type II: C270_05635.
(2) Geranyl diphosphate + Isopentenyl diphosphate <=> trans,trans-Farnesyl diphosphate. Geranyl diphosphate + Isopentenyl diphosphate <=> Diphosphate + trans,trans-Farnesyl diphosphate (R02003, EC 2.5.1.10). Catalysed by geranylgeranyl diphosphate synthase, type II: C270_05635.
(3) trans,trans-Farnesyl diphosphate + Isopentenyl diphosphate <=> Geranylgeranyl diphosphate. trans,trans-Farnesyl diphosphate + Isopentenyl diphosphate <=> Diphosphate + Geranylgeranyl diphosphate (R02061, EC 2.5.1.29). Catalysed by geranylgeranyl diphosphate synthase, type II: C270_05635.

Reaction sequence 21:
(1) L-Glutamate <=> L-Glutamyl 5-phosphate. ATP + L-Glutamate <=> ADP + L-Glutamyl 5-phosphate (R00239, EC 2.7.2.11). Catalysed by glutamate 5-kinase: C270_06560.
(2) L-Glutamyl 5-phosphate <=> L-Glutamate 5-semialdehyde. L-Glutamate 5-semialdehyde + Orthophosphate + NADP+ <=> L-Glutamyl 5-phosphate + NADPH + H+ (R03313, EC 1.2.1.41). Catalysed by glutamate-5-semialdehyde dehydrogenase: proA (C270_06555).
(3) L-Glutamate 5-semialdehyde <=> (S)-1-Pyrroline-5-carboxylate. L-Glutamate 5-semialdehyde <=> (S)-1-Pyrroline-5-carboxylate + H2O (R03314). Non-enzymatic.
(4) (S)-1-Pyrroline-5-carboxylate <=> L-Proline. L-Proline + NADP+ <=> (S)-1-Pyrroline-5-carboxylate + NADPH + H+ (R01251, EC 1.5.1.2). Catalysed by pyrroline-5-carboxylate reductase: C270_01200.

Reaction sequence 22:
(1) alpha-D-Glucose <=> alpha-D-Glucose 6-phosphate. ATP + alpha-D-Glucose <=> ADP + alpha-D-Glucose 6-phosphate (R01786, EC 2.7.1.2). Catalysed by glucokinase: C270_02930.
(2) alpha-D-Glucose 6-phosphate <=> D-Glucose 1-phosphate. D-Glucose 1-phosphate <=> alpha-D-Glucose 6-phosphate (R00959, EC 5.4.2.2). Catalysed by phosphoglucomutase: C270_02470.
(3) D-Glucose 1-phosphate <=> UDP-glucose. UTP + D-Glucose 1-phosphate <=> Diphosphate + UDP-glucose (R00289, EC 2.7.7.9). Catalysed by UTP--glucose-1-phosphate uridylyltransferase: C270_02450.

Reaction sequence 23:
(1) Carbamoyl phosphate + L-Ornithine <=> L-Citrulline. Carbamoyl phosphate + L-Ornithine <=> Orthophosphate + L-Citrulline (R01398, EC 2.1.3.3). Catalysed by ornithine carbamoyltransferase: C270_02800.
(2) L-Citrulline + L-Aspartate <=> N-(L-Arginino)succinate. ATP + L-Citrulline + L-Aspartate <=> AMP + Diphosphate + N-(L-Arginino)succinate (R01954, EC 6.3.4.5). Catalysed by argininosuccinate synthase: C270_02790.
(3) N-(L-Arginino)succinate <=> L-Arginine + Fumarate. N-(L-Arginino)succinate <=> Fumarate + L-Arginine (R01086, EC 4.3.2.1). Catalysed by argininosuccinate lyase: C270_02795.

Reaction sequence 24:
(1) L-Serine <=> O-Acetyl-L-serine. L-Serine + Acetyl-CoA <=> O-Acetyl-L-serine + CoA (R00586, EC 2.3.1.30). Catalysed by serine O-acetyltransferase: C270_04300.
(2) O-Acetyl-L-serine + Hydrogen sulfide <=> L-Cysteine. O-Acetyl-L-serine + Hydrogen sulfide <=> L-Cysteine + Acetate (R00897, EC 2.5.1.47). Catalysed by cysteine synthase: C270_04310.

Reaction sequence 25:
(1) Acetyl-CoA <=> Acetyl phosphate. Acetyl-CoA + Orthophosphate <=> CoA + Acetyl phosphate (R00230, EC 2.3.1.8). Catalysed by phosphate acetyltransferase: C270_05225.
(2) Acetyl phosphate <=> Acetate. ATP + Acetate <=> ADP + Acetyl phosphate (R00315, EC 2.7.2.1). Catalysed by acetate kinase: C270_04435, C270_06680.

Reaction sequence 26:
(1) UDP-glucose <=> UDP-alpha-D-galactose (R00291, EC 5.1.3.2). Catalysed by UDP-glucose 4-epimerase: C270_01185.
(2) UDP-alpha-D-galactose <=> UDP-alpha-D-galactofuranose (R00505, EC 5.4.99.9). Catalysed by UDP-galactopyranose mutase: C270_02965.

Reaction sequence 27:
(1) Pyruvate <=> (S)-2-Acetolactate. (S)-2-Acetolactate + CO2 <=> 2 Pyruvate (R00226, EC 2.2.1.6). Catalysed by acetolactate synthase I/II/III large subunit: C270_01990, C270_07130.
(2) (S)-2-Acetolactate <=> 3-Hydroxy-3-methyl-2-oxobutanoic acid (R05071, EC 1.1.1.86). Catalysed by ketol-acid reductoisomerase: C270_07120.
(3) 3-Hydroxy-3-methyl-2-oxobutanoic acid => (R)-2,3-Dihydroxy-3-methylbutanoate. (R)-2,3-Dihydroxy-3-methylbutanoate + NADP+ <=> 3-Hydroxy-3-methyl-2-oxobutanoic acid + NADPH + H+ (R04440, EC 1.1.1.86). Catalysed by ketol-acid reductoisomerase: C270_07120.
Alternative to steps 2-3: (S)-2-Acetolactate => (R)-2,3-Dihydroxy-3-methylbutanoate. (R)-2,3-Dihydroxy-3-methylbutanoate + NADP+ <=> (S)-2-Acetolactate + NADPH + H+ (R04439, EC 1.1.1.86). Catalysed by ketol-acid reductoisomerase: C270_07120.
(4) (R)-2,3-Dihydroxy-3-methylbutanoate <=> 3-Methyl-2-oxobutanoic acid. (R)-2,3-Dihydroxy-3-methylbutanoate <=> 3-Methyl-2-oxobutanoic acid + H2O (R04441, EC 4.2.1.9). Catalysed by dihydroxy-acid dehydratase: C270_01240.
(5) 3-Methyl-2-oxobutanoic acid <=> L-Valine. L-Valine + 2-Oxoglutarate <=> 3-Methyl-2-oxobutanoic acid + L-Glutamate (R01214, EC 2.6.1.42). Catalysed by branched-chain amino acid aminotransferase: C270_03365.
(6) New starting compound: 2-Oxobutanoate <=> (S)-2-Aceto-2-hydroxybutanoate. Pyruvate + 2-Oxobutanoate <=> (S)-2-Aceto-2-hydroxybutanoate + CO2 (R08648, EC 2.2.1.6). Catalysed by acetolactate synthase I/II/III large subunit: C270_01990, C270_07130.
(7) (S)-2-Aceto-2-hydroxybutanoate <=> (R)-3-Hydroxy-3-methyl-2-oxopentanoate (R05069, EC 1.1.1.86). Catalysed by ketol-acid reductoisomerase: C270_07120.
(8) (R)-3-Hydroxy-3-methyl-2-oxopentanoate => (R)-2,3-Dihydroxy-3-methylpentanoate. (R)-2,3-Dihydroxy-3-methylpentanoate + NADP+ <=> (R)-3-Hydroxy-3-methyl-2-oxopentanoate + NADPH + H+ (R05068, EC 1.1.1.86). Catalysed by ketol-acid reductoisomerase: C270_07120.
(9) (R)-2,3-Dihydroxy-3-methylpentanoate <=> (S)-3-Methyl-2-oxopentanoic acid. (R)-2,3-Dihydroxy-3-methylpentanoate <=> (S)-3-Methyl-2-oxopentanoic acid + H2O (R05070, EC 4.2.1.9). Catalysed by dihydroxy-acid dehydratase: C270_01240.
(10) (S)-3-Methyl-2-oxopentanoic acid <=> L-Isoleucine. L-Isoleucine + 2-Oxoglutarate <=> (S)-3-Methyl-2-oxopentanoic acid + L-Glutamate (R02199, EC 2.6.1.42). Catalysed by branched-chain amino acid aminotransferase: C270_03365.

Reaction sequence 28 (genes listed for only part of it):
(1) beta-D-Glucose 6-phosphate <=> D-Glucono-1,5-lactone 6-phosphate. Reaction R02736 (C270_07405), as in step 1 of reaction sequence 13. Alternatively: Reaction R10907 (C270_07405), as in step 1 of reaction sequence 13.
(2) D-Glucono-1,5-lactone 6-phosphate <=> 6-Phospho-D-gluconate. Reaction R02035 (C270_03265), as in step 2 of reaction sequence 13.
(3) 6-Phospho-D-gluconate <=> D-Ribulose 5-phosphate. Reaction R01528 (C270_03815, C270_05730), as in step 3 of reaction sequence 13. Alternatively: Reaction R10221 (C270_03815, C270_05730), as in step 3 of reaction sequence 13.
(4) D-Ribulose 5-phosphate <=> D-Xylulose 5-phosphate (R01529, EC 5.1.3.1). Catalysed by ribulose-phosphate 3-epimerase: C270_05420.
(5) From the product of step 3: D-Ribulose 5-phosphate <=> D-Ribose 5-phosphate. Reaction R01056. No gene is listed for this step.
(6) D-Ribose 5-phosphate + D-Xylulose 5-phosphate <=> Sedoheptulose 7-phosphate + D-Glyceraldehyde 3-phosphate. Sedoheptulose 7-phosphate + D-Glyceraldehyde 3-phosphate <=> D-Ribose 5-phosphate + D-Xylulose 5-phosphate (R01641, EC 2.2.1.1). Catalysed by transketolase: C270_04580.
(7) Sedoheptulose 7-phosphate + D-Glyceraldehyde 3-phosphate <=> D-Erythrose 4-phosphate + D-Fructose 6-phosphate. Reaction R08575. No gene is listed for this step.
(8) D-Erythrose 4-phosphate + D-Xylulose 5-phosphate <=> D-Fructose 6-phosphate + D-Glyceraldehyde 3-phosphate. D-Fructose 6-phosphate + D-Glyceraldehyde 3-phosphate <=> D-Erythrose 4-phosphate + D-Xylulose 5-phosphate (R01067, EC 2.2.1.1). Catalysed by transketolase: C270_04580.
(9) D-Fructose 6-phosphate <=> alpha-D-Glucose 6-phosphate. alpha-D-Glucose 6-phosphate <=> D-Fructose 6-phosphate (R13199, EC 5.3.1.9). Catalysed by glucose-6-phosphate isomerase: pgi (C270_06725).
(10) alpha-D-Glucose 6-phosphate <=> beta-D-Glucose 6-phosphate (R02739, EC 5.3.1.9). Catalysed by glucose-6-phosphate isomerase: pgi.

Reaction sequence 29 (genes listed for only part of it):
(1) Chorismate <=> Isochorismate. Reaction R01717. No gene is listed for this step.
(2) Isochorismate <=> 2-Succinyl-5-enolpyruvyl-6-hydroxy-3-cyclohexene-1-carboxylate. Isochorismate + 2-Oxoglutarate <=> 2-Succinyl-5-enolpyruvyl-6-hydroxy-3-cyclohexene-1-carboxylate + CO2 (R08165, EC 2.2.1.9). Catalysed by 2-succinyl-5-enolpyruvyl-6-hydroxy-3-cyclohexene-1-carboxylate synthase: C270_03680.
(3) 2-Succinyl-5-enolpyruvyl-6-hydroxy-3-cyclohexene-1-carboxylate <=> (1R,6R)-6-Hydroxy-2-succinylcyclohexa-2,4-diene-1-carboxylate. 2-Succinyl-5-enolpyruvyl-6-hydroxy-3-cyclohexene-1-carboxylate <=> (1R,6R)-6-Hydroxy-2-succinylcyclohexa-2,4-diene-1-carboxylate + Pyruvate (R08166, EC 4.2.99.20). Catalysed by 2-succinyl-6-hydroxy-2,4-cyclohexadiene-1-carboxylate synthase: C270_03685.
(4) (1R,6R)-6-Hydroxy-2-succinylcyclohexa-2,4-diene-1-carboxylate <=> 2-Succinylbenzoate. 2-Succinylbenzoate + H2O <=> (1R,6R)-6-Hydroxy-2-succinylcyclohexa-2,4-diene-1-carboxylate (R04031, EC 4.2.1.113). Catalysed by o-succinylbenzoate synthase: C270_03690.
(5) 2-Succinylbenzoate <=> 2-Succinylbenzoyl-CoA. ATP + 2-Succinylbenzoate + CoA <=> AMP + Diphosphate + 2-Succinylbenzoyl-CoA (R04030, EC 6.2.1.26). Catalysed by o-succinylbenzoate---CoA ligase: C270_00195.
(6) 2-Succinylbenzoyl-CoA <=> 1,4-Dihydroxy-2-naphthoyl-CoA. 2-Succinylbenzoyl-CoA <=> 1,4-Dihydroxy-2-naphthoyl-CoA + H2O (R07263, EC 4.1.3.36). Catalysed by naphthoate synthase: C270_00120.
(7) 1,4-Dihydroxy-2-naphthoyl-CoA <=> 1,4-Dihydroxy-2-naphthoate. 1,4-Dihydroxy-2-naphthoyl-CoA + H2O <=> 1,4-Dihydroxy-2-naphthoate + CoA (R07262, EC 3.1.2.28). Catalysed by 1,4-dihydroxy-2-naphthoyl-CoA hydrolase: C270_00115.
(8) 1,4-Dihydroxy-2-naphthoate + all-trans-Polyprenyl diphosphate <=> Demethylmenaquinol. all-trans-Polyprenyl diphosphate + 1,4-Dihydroxy-2-naphthoate <=> Demethylmenaquinol + Diphosphate + CO2 (R10757, EC 2.5.1.74). Catalysed by 1,4-dihydroxy-2-naphthoate polyprenyltransferase: C270_01560.
(9) Demethylmenaquinol <=> Menaquinol. Demethylmenaquinol + S-Adenosyl-L-methionine <=> Menaquinol + S-Adenosyl-L-homocysteine (R09736, EC 2.1.1.163). Catalysed by demethylmenaquinone methyltransferase / 2-methoxy-6-polyprenyl-1,4-benzoquinol methylase: ubiE (C270_00200).

Reaction sequence 30 (genes listed for only part of it):
(1) L-Aspartate <=> 4-Phospho-L-aspartate. Reaction R00480 (C270_04475), as in step 1 of reaction sequence 4.
(2) 4-Phospho-L-aspartate <=> L-Aspartate 4-semialdehyde. Reaction R02291 (C270_00395), as in step 2 of reaction sequence 4.
(3) L-Aspartate 4-semialdehyde <=> (2S,4S)-4-Hydroxy-2,3,4,5-tetrahydrodipicolinate. L-Aspartate 4-semialdehyde + Pyruvate <=> (2S,4S)-4-Hydroxy-2,3,4,5-tetrahydrodipicolinate + H2O (R10147, EC 4.3.3.7). Catalysed by 4-hydroxy-tetrahydrodipicolinate synthase: C270_02885.
(4) (2S,4S)-4-Hydroxy-2,3,4,5-tetrahydrodipicolinate <=> 2,3,4,5-Tetrahydrodipicolinate. 2,3,4,5-Tetrahydrodipicolinate + NAD+ + H2O <=> (2S,4S)-4-Hydroxy-2,3,4,5-tetrahydrodipicolinate + NADH + H+ (R04198, EC 1.17.1.8). Catalysed by 4-hydroxy-tetrahydrodipicolinate reductase: C270_02890. Alternatively: 2,3,4,5-Tetrahydrodipicolinate + NADP+ + H2O <=> (2S,4S)-4-Hydroxy-2,3,4,5-tetrahydrodipicolinate + NADPH + H+ (R04199, EC 1.17.1.8). Catalysed by 4-hydroxy-tetrahydrodipicolinate reductase: C270_02890.
(5) 2,3,4,5-Tetrahydrodipicolinate <=> N-Acetyl-L-2-amino-6-oxopimelate. Reaction R04364. No gene is listed for this step.
(6) N-Acetyl-L-2-amino-6-oxopimelate <=> N6-Acetyl-LL-2,6-diaminoheptanedioate. N6-Acetyl-LL-2,6-diaminoheptanedioate + 2-Oxoglutarate <=> N-Acetyl-L-2-amino-6-oxopimelate + L-Glutamate (R04467, EC 2.6.1.-). Catalysed by aminotransferase: C270_03200, C270_04760.
(7) N6-Acetyl-LL-2,6-diaminoheptanedioate <=> LL-2,6-Diaminoheptanedioate. N6-Acetyl-LL-2,6-diaminoheptanedioate + H2O <=> Acetate + LL-2,6-Diaminoheptanedioate (R02733, EC 3.5.1.47). Catalysed by N-acetyldiaminopimelate deacetylase: C270_02880.
(8) LL-2,6-Diaminoheptanedioate <=> meso-2,6-Diaminoheptanedioate. Reaction R02735. No gene is listed for this step.
(9) meso-2,6-Diaminoheptanedioate <=> L-Lysine. meso-2,6-Diaminoheptanedioate <=> L-Lysine + CO2 (R00451, EC 4.1.1.20). Catalysed by diaminopimelate decarboxylase: C270_02870.

Reaction sequence 31 (genes listed for only part of it):
(1) L-Aspartate <=> 4-Phospho-L-aspartate. Reaction R00480 (C270_04475), as in step 1 of reaction sequence 4.
(2) 4-Phospho-L-aspartate <=> L-Aspartate 4-semialdehyde. Reaction R02291 (C270_00395), as in step 2 of reaction sequence 4.
(3) L-Aspartate 4-semialdehyde <=> (2S,4S)-4-Hydroxy-2,3,4,5-tetrahydrodipicolinate. Reaction R10147 (C270_02885), as in step 3 of reaction sequence 30.
(4) (2S,4S)-4-Hydroxy-2,3,4,5-tetrahydrodipicolinate <=> 2,3,4,5-Tetrahydrodipicolinate. Reaction R04198 (C270_02890), as in step 4 of reaction sequence 30. Alternatively: Reaction R04199 (C270_02890), as in step 4 of reaction sequence 30.
(5) 2,3,4,5-Tetrahydrodipicolinate <=> N-Succinyl-2-L-amino-6-oxoheptanedioate. Succinyl-CoA + 2,3,4,5-Tetrahydrodipicolinate + H2O <=> CoA + N-Succinyl-2-L-amino-6-oxoheptanedioate (R04365, EC 2.3.1.117). Catalysed by 2,3,4,5-tetrahydropyridine-2,6-dicarboxylate N-succinyltransferase: C270_02875.
(6) N-Succinyl-2-L-amino-6-oxoheptanedioate <=> N-Succinyl-LL-2,6-diaminoheptanedioate. N-Succinyl-LL-2,6-diaminoheptanedioate + 2-Oxoglutarate <=> N-Succinyl-2-L-amino-6-oxoheptanedioate + L-Glutamate (R04475, EC 2.6.1.17). Catalysed by acetylornithine/N-succinyldiaminopimelate aminotransferase: C270_07345.
(7) N-Succinyl-LL-2,6-diaminoheptanedioate <=> LL-2,6-Diaminoheptanedioate. Reaction R02734. No gene is listed for this step.
(8) LL-2,6-Diaminoheptanedioate <=> meso-2,6-Diaminoheptanedioate. Reaction R02735. No gene is listed for this step.
(9) meso-2,6-Diaminoheptanedioate <=> L-Lysine. Reaction R00451 (C270_02870), as in step 9 of reaction sequence 30.

Reaction sequence 32 (genes listed for only part of it):
(1) Phosphoenolpyruvate + D-Erythrose 4-phosphate <=> 2-Dehydro-3-deoxy-D-arabino-heptonate 7-phosphate. Phosphoenolpyruvate + D-Erythrose 4-phosphate + H2O <=> 2-Dehydro-3-deoxy-D-arabino-heptonate 7-phosphate + Orthophosphate (R01826, EC 2.5.1.54). Catalysed by 3-deoxy-7-phosphoheptulonate synthase: C270_04570.
(2) 2-Dehydro-3-deoxy-D-arabino-heptonate 7-phosphate <=> 3-Dehydroquinate. 2-Dehydro-3-deoxy-D-arabino-heptonate 7-phosphate <=> 3-Dehydroquinate + Orthophosphate (R03083, EC 4.2.3.4). Catalysed by 3-dehydroquinate synthase: aroB (C270_04565).
(3) 3-Dehydroquinate <=> 3-Dehydroshikimate. 3-Dehydroquinate <=> 3-Dehydroshikimate + H2O (R03084, EC 4.2.1.10). Catalysed by 3-dehydroquinate dehydratase I: C270_04535.
(4) 3-Dehydroshikimate <=> Shikimate. Reaction R02413. No gene is listed for this step.
(5) Shikimate <=> Shikimate 3-phosphate. ATP + Shikimate <=> ADP + Shikimate 3-phosphate (R02412, EC 2.7.1.71). Catalysed by shikimate kinase: C270_04545.
(6) Shikimate 3-phosphate <=> 5-O-(1-Carboxyvinyl)-3-phosphoshikimate. Phosphoenolpyruvate + Shikimate 3-phosphate <=> Orthophosphate + 5-O-(1-Carboxyvinyl)-3-phosphoshikimate (R03460, EC 2.5.1.19). Catalysed by 3-phosphoshikimate 1-carboxyvinyltransferase: C270_04555.
(7) 5-O-(1-Carboxyvinyl)-3-phosphoshikimate <=> Chorismate. 5-O-(1-Carboxyvinyl)-3-phosphoshikimate <=> Chorismate + Orthophosphate (R01714, EC 4.2.3.5). Catalysed by chorismate synthase: C270_04560.

Reaction sequence 33:
(1) L-Glutamine <=> Carbamoyl phosphate. 2 ATP + L-Glutamine + HCO3- + H2O <=> 2 ADP + Orthophosphate + L-Glutamate + Carbamoyl phosphate (R00575, EC 6.3.5.5). Catalysed by carbamoyl-phosphate synthase large subunit: C270_03115, C270_03465; carbamoyl-phosphate synthase small subunit: C270_03110, C270_03460.
(2) Carbamoyl phosphate <=> N-Carbamoyl-L-aspartate. Carbamoyl phosphate + L-Aspartate <=> Orthophosphate + N-Carbamoyl-L-aspartate (R01397, EC 2.1.3.2). Catalysed by aspartate carbamoyltransferase catalytic subunit: pyrB (C270_03450).
(3) N-Carbamoyl-L-aspartate <=> (S)-Dihydroorotate. (S)-Dihydroorotate + H2O <=> N-Carbamoyl-L-aspartate (R01993, EC 3.5.2.3). Catalysed by dihydroorotase: C270_03455.
(4) (S)-Dihydroorotate <=> Orotate. (S)-Dihydroorotate + Fumarate <=> Orotate + Succinate (R01867, EC 1.3.98.1). Catalysed by dihydroorotate dehydrogenase (fumarate): C270_04425.
(5) Orotate + 5-Phospho-alpha-D-ribose 1-diphosphate <=> Orotidine 5'-phosphate. Orotidine 5'-phosphate + Diphosphate <=> Orotate + 5-Phospho-alpha-D-ribose 1-diphosphate (R01870, EC 2.4.2.10). Catalysed by orotate phosphoribosyltransferase: pyrE (C270_03475).
(6) Orotidine 5'-phosphate <=> UMP. Orotidine 5'-phosphate <=> UMP + CO2 (R00965, EC 4.1.1.23). Catalysed by orotidine-5'-phosphate decarboxylase: C270_03470.

Reaction sequence 34 (genes listed for only part of it):
(1) Malonyl-[acyl-carrier protein] <=> Malonyl-[acp] methyl ester. Reaction R09543. No gene is listed for this step.
(2) Malonyl-[acp] methyl ester <=> 3-Ketoglutaryl-[acp] methyl ester. Malonyl-[acp] methyl ester + Malonyl-[acyl-carrier protein] <=> 3-Ketoglutaryl-[acp] methyl ester + CO2 + Acyl-carrier protein (R10115, EC 2.3.1.179). Catalysed by 3-oxoacyl-[acyl-carrier-protein] synthase II: C270_06460.
(3) 3-Ketoglutaryl-[acp] methyl ester <=> 3-Hydroxyglutaryl-[acp] methyl ester. 3-Ketoglutaryl-[acp] methyl ester + NADPH + H+ <=> 3-Hydroxyglutaryl-[acp] methyl ester + NADP+ (R10116, EC 1.1.1.100). Catalysed by 3-oxoacyl-[acyl-carrier protein] reductase: C270_00510, fabG, C270_04250, C270_06465.
(4) 3-Hydroxyglutaryl-[acp] methyl ester <=> Enoylglutaryl-[acp] methyl ester. 3-Hydroxyglutaryl-[acp] methyl ester <=> Enoylglutaryl-[acp] methyl ester + H2O (R10117, EC 4.2.1.59). Catalysed by 3-hydroxyacyl-[acyl-carrier-protein] dehydratase: C270_06450, C270_06495.
(5) Enoylglutaryl-[acp] methyl ester <=> Glutaryl-[acp] methyl ester. Reaction R10118. No gene is listed for this step.
(6) Glutaryl-[acp] methyl ester <=> 3-Ketopimeloyl-[acp] methyl ester. Glutaryl-[acp] methyl ester + Malonyl-[acyl-carrier protein] <=> 3-Ketopimeloyl-[acp] methyl ester + CO2 + Acyl-carrier protein (R10119, EC 2.3.1.179). Catalysed by 3-oxoacyl-[acyl-carrier-protein] synthase II: C270_06460.
(7) 3-Ketopimeloyl-[acp] methyl ester <=> 3-Hydroxypimeloyl-[acp] methyl ester. 3-Ketopimeloyl-[acp] methyl ester + NADPH + H+ <=> 3-Hydroxypimeloyl-[acp] methyl ester + NADP+ (R10120, EC 1.1.1.100). Catalysed by 3-oxoacyl-[acyl-carrier protein] reductase: C270_00510, fabG, C270_04250, C270_06465.
(8) 3-Hydroxypimeloyl-[acp] methyl ester <=> Enoylpimeloyl-[acp] methyl ester. 3-Hydroxypimeloyl-[acp] methyl ester <=> Enoylpimeloyl-[acp] methyl ester + H2O (R10121, EC 4.2.1.59). Catalysed by 3-hydroxyacyl-[acyl-carrier-protein] dehydratase: C270_06450, C270_06495.
(9) Enoylpimeloyl-[acp] methyl ester <=> Pimeloyl-[acyl-carrier protein] methyl ester. Reaction R10122. No gene is listed for this step.
(10) Pimeloyl-[acyl-carrier protein] methyl ester <=> Pimeloyl-[acyl-carrier protein]. Reaction R09725. No gene is listed for this step.

Reaction sequence 35 (genes listed for only part of it):
(1) Acetyl-CoA <=> Acetoacetyl-CoA. Reaction R00238. No gene is listed for this step.
(2) Acetoacetyl-CoA + Acetyl-CoA <=> (S)-3-Hydroxy-3-methylglutaryl-CoA. (S)-3-Hydroxy-3-methylglutaryl-CoA + CoA <=> Acetyl-CoA + H2O + Acetoacetyl-CoA (R01978, EC 2.3.3.10). Catalysed by hydroxymethylglutaryl-CoA synthase: C270_03575.
(3) (S)-3-Hydroxy-3-methylglutaryl-CoA <=> (R)-Mevalonate. Reaction R02082. No gene is listed for this step.
(4) (R)-Mevalonate <=> (R)-5-Phosphomevalonate. ATP + (R)-Mevalonate <=> ADP + (R)-5-Phosphomevalonate (R02245, EC 2.7.1.36). Catalysed by mevalonate kinase: C270_04800.
(5) (R)-5-Phosphomevalonate <=> (R)-5-Diphosphomevalonate. ATP + (R)-5-Phosphomevalonate <=> ADP + (R)-5-Diphosphomevalonate (R03245, EC 2.7.4.2). Catalysed by phosphomevalonate kinase: C270_04920.
(6) (R)-5-Diphosphomevalonate <=> Isopentenyl diphosphate. ATP + (R)-5-Diphosphomevalonate <=> ADP + Orthophosphate + Isopentenyl diphosphate + CO2 (R01121, EC 4.1.1.33). Catalysed by diphosphomevalonate decarboxylase: C270_04915.
(7) Isopentenyl diphosphate <=> Dimethylallyl diphosphate (R01123, EC 5.3.3.2). Catalysed by isopentenyl-diphosphate Delta-isomerase: C270_04925.

Reaction sequence 36:
(1) Ascorbate <=> L-Ascorbate 6-phosphate. Protein N(pi)-phospho-L-histidine + Ascorbate <=> Protein histidine + L-Ascorbate 6-phosphate (R07671, EC 2.7.1.194). Catalysed by ascorbate PTS system EIIB component: C270_00320; ascorbate PTS system EIIC component: ulaA (C270_00315).
(2) L-Ascorbate 6-phosphate <=> 3-Dehydro-L-gulonate 6-phosphate. L-Ascorbate 6-phosphate + H2O <=> 3-Dehydro-L-gulonate 6-phosphate (R07677, EC 3.1.1.-). Catalysed by L-ascorbate 6-phosphate lactonase: C270_00305.
(3) 3-Dehydro-L-gulonate 6-phosphate <=> L-Xylulose 5-phosphate. 3-Dehydro-L-gulonate 6-phosphate + H+ <=> L-Xylulose 5-phosphate + CO2 (R07125, EC 4.1.1.85). Catalysed by 3-dehydro-L-gulonate-6-phosphate decarboxylase: ulaD (C270_00325).
(4) L-Xylulose 5-phosphate <=> L-Ribulose 5-phosphate. L-Ribulose 5-phosphate <=> L-Xylulose 5-phosphate (R03244, EC 5.1.3.22). Catalysed by L-ribulose-5-phosphate 3-epimerase: C270_00330.
(5) L-Ribulose 5-phosphate <=> D-Xylulose 5-phosphate (R05850, EC 5.1.3.4). Catalysed by L-ribulose-5-phosphate 4-epimerase: araD (C270_00335).

Reaction sequence 37 (genes listed for only part of it):
(1) Pyruvate <=> (R)-2-Methylmalate. Reaction R07399. No gene is listed for this step.
(2) (R)-2-Methylmalate <=> 2-Methylmaleate. (R)-2-Methylmalate <=> 2-Methylmaleate + H2O (R03896, EC 4.2.1.35). Catalysed by 3-isopropylmalate/(R)-2-methylmalate dehydratase large subunit: C270_01290; 3-isopropylmalate/(R)-2-methylmalate dehydratase small subunit: C270_01295.
(3) 2-Methylmaleate <=> D-erythro-3-Methylmalate. 2-Methylmaleate + H2O <=> D-erythro-3-Methylmalate (R03898, EC 4.2.1.35). Catalysed by 3-isopropylmalate/(R)-2-methylmalate dehydratase large subunit: C270_01290; 3-isopropylmalate/(R)-2-methylmalate dehydratase small subunit: C270_01295.
(4) D-erythro-3-Methylmalate <=> 2-Oxobutanoate. 2-Oxobutanoate + CO2 + NADH + H+ <=> D-erythro-3-Methylmalate + NAD+ (R00994, EC 1.1.1.85). Catalysed by 3-isopropylmalate dehydrogenase: C270_01285.

Reaction sequence 38 (genes listed for only part of it):
(1) L-Methionine <=> S-Adenosyl-L-methionine. Orthophosphate + Diphosphate + S-Adenosyl-L-methionine <=> ATP + L-Methionine + H2O (R00177, EC 2.5.1.6). Catalysed by S-adenosylmethionine synthetase: C270_01815.
(2) S-Adenosyl-L-methionine <=> S-Adenosyl-L-homocysteine. Reaction R10404. No gene is listed for this step.
(3) S-Adenosyl-L-homocysteine <=> S-Ribosyl-L-homocysteine. S-Adenosyl-L-homocysteine + H2O <=> S-Ribosyl-L-homocysteine + Adenine (R00194, EC 3.2.2.9). Catalysed by adenosylhomocysteine nucleosidase: C270_03020.
(4) S-Ribosyl-L-homocysteine <=> L-Homocysteine. S-Ribosyl-L-homocysteine <=> (S)-4,5-Dihydroxypentane-2,3-dione + L-Homocysteine (R01291, EC 4.4.1.21). Catalysed by S-ribosylhomocysteine lyase: C270_01365.
(5) L-Homocysteine <=> L-Cystathionine. Reaction R10305. No gene is listed for this step.
(6) L-Cystathionine <=> L-Cysteine. Reaction R01001. No gene is listed for this step.

Reaction sequence 39 (genes listed for only part of it):
(1) 3-Phospho-D-glycerate <=> 3-Phosphonooxypyruvate. 3-Phospho-D-glycerate + NAD+ <=> 3-Phosphonooxypyruvate + NADH + H+ (R01513, EC 1.1.1.95). Catalysed by D-3-phosphoglycerate dehydrogenase / 2-oxoglutarate reductase: C270_05215, C270_06260.
(2) 3-Phosphonooxypyruvate <=> O-Phospho-L-serine. O-Phospho-L-serine + 2-Oxoglutarate <=> 3-Phosphonooxypyruvate + L-Glutamate (R04173, EC 2.6.1.52). Catalysed by phosphoserine aminotransferase: C270_05220.
(3) O-Phospho-L-serine <=> L-Serine. Reaction R00582. No gene is listed for this step.

Further reactions:
2-Hydroxymuconate <=> gamma-Oxalocrotonate (R03966, EC 5.3.2.6). Catalysed by 4-oxalocrotonate tautomerase: C270_03065.
Acetaldehyde <=> Acetyl-CoA. Acetaldehyde + CoA + NAD+ <=> Acetyl-CoA + NADH + H+ (R00228, EC 1.2.1.10). Catalysed by acetaldehyde dehydrogenase / alcohol dehydrogenase: C270_00220.
2-Hydroxy-5-methyl-cis,cis-muconate <=> 2-Oxo-5-methyl-cis-muconate (R05389, EC 5.3.2.6). Catalysed by 4-oxalocrotonate tautomerase: C270_03065.
Phosphoenolpyruvate <=> Oxaloacetate. Orthophosphate + Oxaloacetate <=> H2O + Phosphoenolpyruvate + CO2 (R00345, EC 4.1.1.31). Catalysed by phosphoenolpyruvate carboxylase: C270_01830.

The pathway described above: Metabolic pathways - Leuconostoc carnosum
KEGG pathway lcn01100
